trehalose degradation III in an organism or community that the file does not name
Subsystem of C_acetobutylicum (DriesClose/Validation-PaRMMoSaHN), a genome-scale metabolic model of an organism or community that the file does not name. It holds 4 reactions and 2 genes.

1. trehalose 6-phosphate:phosphate b-D-glucosyltransferase, EC 2.4.1.216
   Phosphate + Trehalose 6-phosphate -> D-glucose-6-phosphate + beta-D-Glucose 1-phosphate  (cytosol)
   Genes: BCPNCO_13775

2. beta-D-Glucose 1-phosphate 1,6-phosphomutase, EC 5.4.2.6
   beta-D-Glucose 1-phosphate <-> beta-D-Glucose 6-phosphate  (cytosol)
   Genes: BCPNCO_13300

3. trehalose 6-phosphate:phosphate b-D-glucosyltransferase, EC 2.4.1.216
   Phosphate + Trehalose 6-phosphate -> beta-D-Glucose 1-phosphate + 6-O-phosphonato-alpha-D-glucopyranose  (cytosol)
   Genes: BCPNCO_13775

4. trehalose 6-phosphate:phosphate beta-D-glucosyltransferase, EC 2.4.1.216
   Phosphate + Trehalose 6-phosphate -> beta-D-Glucose 1-phosphate + beta-D-Glucose 6-phosphate  (cytosol)
   Genes: BCPNCO_13775